Recon3D_copy (cdanielmachado/fluxbound): Ubiquinone synthesis
Organism: Homo sapiens
4 reactions and 4 genes.
The model file names no subsystems; reactions are grouped by the subsystem or pathway that their identifiers have in BiGG, VMH, KEGG or MetaCyc, so a group may be only a fragment of its pathway.

1. HMR 6907 (HMR_6907)
   2-Decaprenyl-6-methoxyphenol + 3 H+ + NADPH + O2 => 2-Methoxy-6-All Trans-Decaprenyl-2-Methoxy-1,4-Benzoquinol + H2O + NADP+  (mitochondria)
   Genes: COQ6

2. 2-Methoxy-6-Polyprenyl-1, 4-Benzoquinol Methylase (HMR_6908)
   2-Methoxy-6-All Trans-Decaprenyl-2-Methoxy-1,4-Benzoquinol + S-Adenosyl-L-methionine => 6-Methoxy-3-Methyl-2-All-Trans-Decaprenyl-1,4-Benzoquinol + S-Adenosyl-L-homocysteine + H+  (mitochondria)
   Genes: COQ5

3. HMR 6909 (HMR_6909)
   6-Methoxy-3-Methyl-2-All-Trans-Decaprenyl-1,4-Benzoquinol + H+ + NADPH + O2 => 3-Demethylubiquinol-10 + H2O + NADP+  (mitochondria)
   Genes: COQ7

4. 3-Demethylubiquinol 3-O-Methyltransferase (HMR_6910)
   3-Demethylubiquinol-10 + S-Adenosyl-L-methionine => S-Adenosyl-L-homocysteine + 3 H+ + Ubiquinol-10  (mitochondria)
   Genes: COQ3

Genes: COQ6, COQ5, COQ7, COQ3